1203566.0 (lanl/friendlyNets): Carbon fixation in photosynthetic organisms
Organism: Corynebacterium sp. KPL1859
3 reactions and 2 genes.
The model file names no subsystems; reactions are grouped by the subsystem or pathway that their identifiers have in BiGG, VMH, KEGG or MetaCyc, so a group may be only a fragment of its pathway.

1. Sedoheptulose 1,7-bisphosphate D-glyceraldehyde-3-phosphate-lyase (rxn01334_c0), EC 4.1.2.-, 4.1.2.13
   Sedoheptulose 1,7-bisphosphate <-> D-Erythrose4-phosphate + Glycerone-phosphate  (cytosol)
   Genes: ERS79982.1

2. D-Fructose 6-phosphate:D-glyceraldehyde-3-phosphate glycolaldehyde transferase (rxn00785_c0), EC 2.2.1.1
   D-fructose-6-phosphate + Glyceraldehyde3-phosphate <-> D-Xylulose5-phosphate + D-Erythrose4-phosphate  (cytosol)
   Genes: ERS80771.1

3. D-fructose-6-phosphate D-erythrose-4-phosphate-lyase (adding phosphate, acetyl-phosphate-forming) (rxn15060_c0), EC 4.1.2.22
   6-O-phosphonato-beta-D-fructofuranose + Phosphate -> H2O + Acetylphosphate + D-Erythrose4-phosphate  (cytosol)

Genes: ERS79982.1, ERS80771.1